Cardiolipin Biosynthesis CL(15:0cycw5/10:0(3-OH)/15:0cycw5/10:0(3-OH)) (SMP0672100)

Organism: Escherichia coli O6:H1 (strain CFT073 / ATCC 700928 / UPEC)
Category: Metabolite Pathway / Metabolic
Propagated by homology from SMP0641406

Description:
Phospholipids are membrane components in E. coli. The major phospholipids of E. coli are phosphatidylethanolamine, phosphatidylglycerol, and cardiolipin. All phospholipids contain sn-glycerol-3-phosphate esterified with fatty acids at the sn-1 and sn-2 positions. The reaction starts from a glycerone phosphate (dihydroxyacetone phosphate) produced in glycolysis. The glycerone phosphate is transformed into an sn-glycerol 3-phosphate (glycerol 3 phosphate) by NADPH-driven glycerol-3-phosphate dehydrogenase. sn-Glycerol 3-phosphate is transformed to a 1-acyl-sn-glycerol 3-phosphate (lysophosphatidic acid). This can be achieved by an sn-glycerol-3-phosphate acyltransferase that interacts either with a long-chain acyl-CoA or with an acyl-[acp]. The 1-acyl-sn-glycerol 3-phosphate is transformed into a 1,2-diacyl-sn-glycerol 3-phosphate (phosphatidic acid) through a 1-acylglycerol-3-phosphate O-acyltransferase. This compound is then converted into a CPD-diacylglycerol through a CTP phosphatidate cytididyltransferase. CPD-diacylglycerol can be transformed either into an L-1-phosphatidylserine or an L-1-phosphatidylglycerol-phosphate through a phosphatidylserine synthase or a phosphatidylglycerophosphate synthase, respectively. The L-1-phosphatidylserine transforms into L-1-phosphatidylethanolamine through a phosphatidylserine decarboxylase. On the other hand, L-1-phosphatidylglycerol-phosphate gets transformed into an L-1-phosphatidyl-glycerol through a phosphatidylglycerophosphatase. These 2 products combine to produce a cardiolipin and an ethanolamine. The L-1 phosphatidyl-glycerol can also interact with cardiolipin synthase resulting in a glycerol and a cardiolipin.

References:
PMID 8041620, PMID 9278503, PMID 16738553, PMID 10074094, PMID 6251087, PMID 6997313, PMID 1557036, PMID 2995358, PMID 2002065, PMID 9205837, PMID 3042771, PMID 7610040, PMID 2846511, PMID 8940025, PMID 9097039, PMID 2846510, PMID 8905232